SRR9275525.asm1 (Gibbons-Lab/2021_microbiome_course_data): Xenobiotic tolerance
Organism: an organism or community that the file does not name
10 reactions and 1 gene.
The model file names no subsystems; reactions are grouped by the subsystem or pathway that their identifiers have in BiGG, VMH, KEGG or MetaCyc, so a group may be only a fragment of its pathway.

reaction | equation | compartment | EC | gene rule | PMID
TNTR1: TNT nitroreductase 4 Hydroxylamino 2 6 dinitrotoluene | H+ + 2 Nicotinamide adenine dinucleotide phosphate - reduced + 2 4 6 Trinitrotoluene → 4 Hydroxylamino 2 6 dinitrotoluene + H2O + 2 Nicotinamide adenine dinucleotide phosphate | cytosol | - | k141_8_26 | -
TNTHAC1: 2 4 6 dinitrotoluene meisenheimer dihydrideTNT derived hydroxylamines condensation | 4 Hydroxylamino 2 6 dinitrotoluene + 2 4 6 trinitrotoluene Meisenheimer dihydride complex → N N bis 3 5 dinitrotolyl amine + H2O + Nitrite | cytosol | - | none (spontaneous) | -
DNTAep: N N bis 3 5 dinitrotolyl  amine extrusion pump | N N bis 3 5 dinitrotolyl amine [cytosol] + H+ [periplasm] → N N bis 3 5 dinitrotolyl amine [extracellular space] + H+ [cytosol] | several | - | - | -
TNTR1x: TNT nitroreductase 4 Hydroxylamino 2 6 dinitrotoluene | H+ + 2 Nicotinamide adenine dinucleotide - reduced + 2 4 6 Trinitrotoluene → 4 Hydroxylamino 2 6 dinitrotoluene + H2O + 2 Nicotinamide adenine dinucleotide | cytosol | - | k141_8_26 | -
TNTR2: TNT nitroreductase 2 Hydroxylamino 4 6 dinitrotoluene | H+ + 2 Nicotinamide adenine dinucleotide phosphate - reduced + 2 4 6 Trinitrotoluene → 2 Hydroxylamino 4 6 dinitrotoluene + H2O + 2 Nicotinamide adenine dinucleotide phosphate | cytosol | - | k141_8_26 | -
TNTHAC2: 2 4 6 dinitrotoluene meisenheimer dihydrideTNT derived hydroxylamines condensation | 2 Hydroxylamino 4 6 dinitrotoluene + 2 4 6 trinitrotoluene Meisenheimer dihydride complex → N 2 methyl 3 5 dinitrophenyl 4 methyl 3 5 dinitroaniline + H2O + Nitrite | cytosol | - | none (spontaneous) | -
MDNTHAep: N  2 methyl 3 5 dinitrophenyl  4 methyl 3 5 dinitroaniline extrusion pump | N 2 methyl 3 5 dinitrophenyl 4 methyl 3 5 dinitroaniline [cytosol] + H+ [periplasm] → N 2 methyl 3 5 dinitrophenyl 4 methyl 3 5 dinitroaniline [extracellular space] + H+ [cytosol] | several | - | - | -
TNTR2x: TNT nitroreductase 2 Hydroxylamino 4 6 dinitrotoluene | H+ + 2 Nicotinamide adenine dinucleotide - reduced + 2 4 6 Trinitrotoluene → 2 Hydroxylamino 4 6 dinitrotoluene + H2O + 2 Nicotinamide adenine dinucleotide | cytosol | - | k141_8_26 | -
TNTR3: TNT nitroreductase Meisenheimer monohydride complex forming | H+ + Nicotinamide adenine dinucleotide phosphate - reduced + 2 2 4 6 Trinitrotoluene → Nicotinamide adenine dinucleotide phosphate + 2 2 4 6 Trinitrotoluene Meisenheimer monohydride complex | cytosol | - | k141_8_26 | -
TNTR4: TNT nitroreductase Meisenheimer dihydride complex forming | H+ + Nicotinamide adenine dinucleotide phosphate - reduced + 2 2 4 6 Trinitrotoluene Meisenheimer monohydride complex → Nicotinamide adenine dinucleotide phosphate + 2 2 4 6 trinitrotoluene Meisenheimer dihydride complex | cytosol | - | k141_8_26 | -